One subsystem of iAK692_autotrophy.xml (MEWorkbench/biocomponents), a genome-scale metabolic model of an organism or community that the file does not name: 2 reactions.

- dTMP [cytosol] <-> dTMP [extra_organism]. dTMPtex, no gene assigned. Closed in the default model.
Boundary reactions, extra_organism, closed by default: dTMP.

Subsystem: dTMP transport via diffusion